One subsystem of workspaceWorkingMsiModel25Aug (franciscozorrilla/Chalmers-iGEM2018), a genome-scale metabolic model of an organism or community that the file does not name: 28 reactions.

1. HMR_4122, EC 1.1.1.22
   m02040c + 2 m02552c + m03108c → 2 m02039c + 2 m02553c + m03109c

2. HMR_4837, EC 3.2.1.28
   m02040c + m03039s → 2 m01965c

3. HMR_9727, EC 2.4.1.11
   m03108c → m03106c + m03161c

4. HMR_8568, EC 3.2.1.1
   m02040c + m02445c → m01840c + m02448c

5. Alpha-Amylase, EC 3.2.1.1
   2 m02040c + m02448c → 2 m01840c + m02446c

6. Alpha-Amylase, EC 3.2.1.1
   m02040c + m02446c → m01840c + m02447c

7. Alpha-Amylase, EC 3.2.1.1
   m02040c + m02447c → m01840c + m02449c

8. Alpha-Amylase, EC 3.2.1.1
   m02040c + m02449c → m01840c + m02451c

9. Alpha-Amylase, EC 3.2.1.1
   m02040c + m02451c → m01840c + m02452c

10. HMR_8581, EC 3.2.1.20
   m02040c + m02452c → m01965c + m02450c

11. HMR_3989, EC 3.2.1.20
   m02040c + m02450c → 2 m01965c

12. Alpha-Amylase, EC 3.2.1.1
   m02040c + m02450c → 2 m01840c

13. Alpha-Amylase, EC 3.2.1.1
   m02040c + m02452c → m01840c + m02450c

14. Alpha-Amylase, EC 3.2.1.1
   m02040c + m02451c → m01965c + m02452c

15. Alpha-Amylase, EC 3.2.1.1
   m02040c + m02449c → m01965c + m02451c

16. Alpha-Amylase, EC 3.2.1.1
   m02040c + m02447c → m01965c + m02449c

17. Alpha-Amylase, EC 3.2.1.1
   m02040c + m02446c → m01965c + m02447c

18. Alpha-Amylase, EC 3.2.1.1
   2 m02040c + m02448c → 2 m01965c + m02446c

19. HMR_8569, EC 3.2.1.1
   m02040c + m02445c → m01965c + m02448c

20. HMR_8584, EC 3.2.1.10
   m02040c + m02937s → m01965c + m02450c

21. HMR_5395, EC 2.4.1.186
   m01996c + 8 m03108c → m01995c + 8 m03106c

22. HMR_5396, EC 2.4.1.11
   m01995c + 3 m03108c → m01990c + 3 m03106c

23. HMR_5397, EC 2.4.1.18
   m01990c → m01992c

24. HMR_5398, EC 2.4.1.1
   m01992c + 3 m02751c → 3 m01967c + m01991c

25. 3-Phospho-D-Glyceroyl-Phosphate:Alpha-D-Glucose-1-Phosphate 6-Phosphotransferase, EC 2.7.1.106
   m00247c + m01967c → m00913c + m01966c

26. HMR_5399, EC 2.4.1.25
   m01991c → m01994c

27. HMR_5400, EC 3.2.1.33
   m01994c + m02040c → m01965c + m01993c

28. HMR_5401, EC 2.4.1.1
   m01993c + 7 m02751c → 7 m01967c + m01996c

Subsystem: Starch and sucrose metabolism